iCN718 strain model 470.2929: Selenoamino acid metabolism
Organism: Acinetobacter baumannii strain 470.2929
7 reactions and 8 genes.

1. Selenocystathionine L-homocysteine-lyase (deaminating), cytosol (SELCYSTL), EC 4.4.1.8
   H2O + Selenocystathionine => H+ + Ammonium + Pyruvate + Selenohomocysteine  (cytosol)
   Genes: ABAYE0405

2. Se-Adenosylselenohomocysteine hydrolase (SEAHCYSHYD_1), EC 3.3.1.1
   H2O + Se-Adenosylselenohomocysteine <=> Adenosine + H+ + Selenohomocysteine  (cytosol)
   Genes: ABAYE1142

3. Se-Adenosylselenohomocysteine hydrolase (SEAHCYSHYD), EC 3.3.1.1
   H2O + Se-Adenosylselenohomocysteine => Adenosine + Selenohomocysteine  (cytosol)

4. Selenomethionine adenosyltransferase (SELMETAT), EC 2.5.1.6
   ATP C10H12N5O13P3 + H2O + Selenomethionine => Phosphate + Diphosphate + Se-Adenosylselenomethionine  (cytosol)
   Genes: ABAYE2118

5. Selenate adenylyltransferase (SELADT), EC 2.7.7.4
   ATP C10H12N5O13P3 + H+ + Selenate <=> Adenylylselenate + Diphosphate  (cytosol)
   Genes: ABAYE2790 and ABAYE2791

6. O3-Acetyl-L-serine acetate-lyase (adding hydrogen sulfide), cytosol (ACSERL), EC 2.5.1.47
   O-Acetyl-L-serine + Selenide => Acetate + 2 H+ + Selenocysteine  (cytosol)
   Genes: ABAYE3184 or ABAYE3696

7. Selenocysteine lyase (nadph) (SELCYSLY3)
   NADPH + Selenocysteine <=> L-Alanine + NADP+ + Selenide  (cytosol)
   Genes: ABAYE2250